. (ModelSEED/MicrobiomeNotebooks): Pentose and glucuronate interconversions
Organism: [Clostridium] nexile DSM 1787
7 reactions and 6 genes.
The model file names no subsystems; reactions are grouped by the subsystem or pathway that their identifiers have in BiGG, VMH, KEGG or MetaCyc, so a group may be only a fragment of its pathway.

reaction | equation | compartment | EC | gene rule | PMID
rxn01199_c0: ATP:D-xylulose 5-phosphotransferase | ATP + D-Lyxulose -> ADP + H+ + D-Xylulose5-phosphate | cytosol | 2.7.1.17 | IDEEIE_12890 or IDEEIE_18605 | -
rxn04082_c0: L-ribulose-5-phosphate 4-epimerase | L-ribulose-5-phosphate <-> D-Xylulose5-phosphate | cytosol | 5.1.3.4 | IDEEIE_02095 | -
rxn01114_c0: ATP:D-ribulose 5-phosphotransferase | ATP + D-Ribulose -> ADP + H+ + D-Ribulose5-phosphate | cytosol | 2.7.1.16, 2.7.1.47 | IDEEIE_02090 or IDEEIE_18605 | -
rxn01291_c0: L-Arabitol:NADP+ 1-oxidoreductase | NADP + L-Lyxitol <-> NADPH + H+ + L-Arabinose | cytosol | 1.1.1.21 | IDEEIE_11385 | -
rxn01292_c0: L-Arabinose aldose-ketose-isomerase | L-Arabinose <-> L-Ribulose | cytosol | 5.3.1.4 | IDEEIE_02085 | -
rxn01763_c0: ATP:L-ribulose 5-phosphotransferase | ATP + L-Ribulose -> ADP + H+ + L-ribulose-5-phosphate | cytosol | 2.7.1.16 | IDEEIE_02090 or IDEEIE_18605 | -
rxn00211_c0: UDP-glucose:NAD+ 6-oxidoreductase | H2O + 2 NAD + UDP-glucose -> 2 NADH + 3 H+ + UDPglucuronate | cytosol | 1.1.1.22 | - | -